iS_1188 (pascalaldo/bigg_models_data): Transport, Outer Membrane Porin (part 2 of 2)
Organism: an organism or community that the file does not name
270 reactions and 6 genes.

- Glycerol 2-phosphate [extracellular space] ⇌ Glycerol 2-phosphate [periplasm]. Glycerol-2-phosphate transport via diffusion (extracellular to periplasm), encoded by S2429 or S0310 or S0990 or ompN.
- Glycerol 3-phosphate [extracellular space] ⇌ Glycerol 3-phosphate [periplasm]. Glycerol-3-phosphate transport via diffusion (extracellular to periplasm), encoded by S0310 or S0990 or ompN or S2429.
- (R)-Glycerate [extracellular space] ⇌ (R)-Glycerate [periplasm]. D-glycerate transport via diffusion (extracellular to periplasm), encoded by S0310 or S0990 or ompN or S2429.
- Glycolate [extracellular space] ⇌ Glycolate [periplasm]. glycolate transport via diffusion (extracellular to periplasm), encoded by S0310 or S0990 or ompN or S2429.
- Glycerol [extracellular space] ⇌ Glycerol [periplasm]. glycerol transport via diffusion (extracellular to periplasm), encoded by S0310 or S0990 or ompN or S2429.
- Glycine [extracellular space] ⇌ Glycine [periplasm]. Glycine transport via diffusion (extracellular to periplasm), encoded by S0310 or S0990 or ompN or S2429.
- GMP [extracellular space] ⇌ GMP [periplasm]. GMP transport via diffusion (extracellular to periplasm), encoded by ompN or S2429 or S0310 or S0990.
- Guanosine [extracellular space] ⇌ Guanosine [periplasm]. guanosine transport via diffusion (extracellular to periplasm), encoded by S0310 or S0990 or ompN or S2429.
- Oxidized glutathione [extracellular space] ⇌ Oxidized glutathione [periplasm]. glutathione (ox) transport via diffusion (extracellular to periplasm), encoded by S0310 or S0990 or ompN or S2429.
- Reduced glutathione [extracellular space] ⇌ Reduced glutathione [periplasm]. glutathione transport via diffusion (extracellular to periplasm), encoded by S0310 or S0990 or ompN or S2429.
- GTP [extracellular space] ⇌ GTP [periplasm]. GTP transport via diffusion (extracellular to periplasm), encoded by S0310 or S0990 or ompN or S2429.
- Hydrogen peroxide [extracellular space] ⇌ Hydrogen peroxide [periplasm]. hydrogen peroxide transport via diffusion (external), encoded by S0310 or S0990 or ompN or S2429.
- H2O [extracellular space] ⇌ H2O [periplasm]. H2O transport via diffusion (extracellular to periplasm), encoded by S1023 or ompL or S2429 or S0310 or ompN or S0990 (can also be spontaneous).
- Hydrogen sulfide [extracellular space] ⇌ Hydrogen sulfide [periplasm]. h2s transport via diffusion (extracellular to periplasm), encoded by S0310 or S0990 or ompN or S2429.
- H2 [extracellular space] ⇌ H2 [periplasm]. hydrogen transport via diffusion (extracellular to periplasm), encoded by S0310 or S0990 or ompN or S2429.
- 3-hydroxycinnamic acid [extracellular space] ⇌ 3-hydroxycinnamic acid [periplasm]. 3-hydroxycinnamic acid transport via diffusion (extracellular to periplasm), encoded by S0310 or S0990 or ompN or S2429.
- Hg2+ [extracellular space] ⇌ Hg2+ [periplasm]. mercury (Hg+2) transport via diffusion (extracellular to periplasm), encoded by S0310 or S0990 or ompN or S2429.
- L-Histidine [extracellular space] ⇌ L-Histidine [periplasm]. L-histidine transport via diffusion (extracellular to periplasm), encoded by S0310 or S0990 or ompN or S2429.
- L-Homoserine [extracellular space] ⇌ L-Homoserine [periplasm]. L-homoserine transport via diffusion (extracellular to periplasm), encoded by S0310 or S0990 or ompN or S2429.
- 3-(3-hydroxy-phenyl)propionate [extracellular space] ⇌ 3-(3-hydroxy-phenyl)propionate [periplasm]. 3-(3-hydroxyphenyl)propionate transport via diffusion (extracellular to periplasm), encoded by S0990 or ompN or S2429 or S0310.
- Hexanoate (n-C6:0) [extracellular space] ⇌ Hexanoate (n-C6:0) [periplasm]. Hexanoate transport via diffusion (extracellular to periplasm), encoded by S2429 or S0310 or S0990 or ompN.
- Hypoxanthine [extracellular space] ⇌ Hypoxanthine [periplasm]. Hypoxanthine transport via diffusion (extracellular to periplasm), encoded by S0310 or S0990 or ompN or S2429.
- H+ [extracellular space] ⇌ H+ [periplasm]. proton transport via diffusion (extracellular to periplasm), encoded by S0990 or ompN or S2429 or S0310.
- L-Idonate [extracellular space] ⇌ L-Idonate [periplasm]. L-idonate transport via diffusion (extracellular to periplasm), encoded by S0310 or S0990 or ompN or S2429.
- L-Isoleucine [extracellular space] ⇌ L-Isoleucine [periplasm]. L-isoleucine transport via diffusion (extracellular to periplasm), encoded by S0310 or S0990 or ompN or S2429.
- IMP [extracellular space] ⇌ IMP [periplasm]. IMP transport via diffusion (extracellular to periplasm), encoded by S0310 or S0990 or ompN or S2429.
- Indole [extracellular space] ⇌ Indole [periplasm]. Indole transport via diffusion (extracellular to periplasm), encoded by S0310 or S0990 or ompN or S2429.
- myo-Inositol [extracellular space] ⇌ myo-Inositol [periplasm]. inositol transport via diffusion (extracellular to periplasm), encoded by S0310 or S0990 or ompN or S2429.
- Isethionic acid [extracellular space] ⇌ Isethionic acid [periplasm]. isethionate transport via diffusion (extracellular to periplasm), encoded by S0310 or S0990 or ompN or S2429.
- potassium [extracellular space] ⇌ potassium [periplasm]. potassium transport via diffusion (extracellular to periplasm), encoded by S0310 or S0990 or ompN or S2429.
- L-Lactate [extracellular space] ⇌ L-Lactate [periplasm]. L-lactate transport via diffusion (extracellular to periplasm), encoded by S0990 or ompN or S2429 or S0310.
- L-alanine-D-glutamate [extracellular space] ⇌ L-alanine-D-glutamate [periplasm]. L-alanyl-D-glutamate transport via diffusion (extracellular to periplasm), encoded by S2429 or ompN or S0310 or S0990.
- L-alanine-L-glutamate [extracellular space] ⇌ L-alanine-L-glutamate [periplasm]. L-alanyl-L-glutamate transport via diffusion (extracellular to periplasm), encoded by S2429 or ompN or S0310 or S0990.
- Lactose [extracellular space] ⇌ Lactose [periplasm]. Lactose transport via diffusion (extracellular to periplasm), encoded by S0310 or S0990 or ompN or S2429.
- L-Leucine [extracellular space] ⇌ L-Leucine [periplasm]. L-leucine transport via diffusion (extracellular to periplasm), encoded by S0310 or S0990 or ompN or S2429.
- Lipoate [extracellular space] ⇌ Lipoate [periplasm]. lipoate transport via diffusion (extracellular to periplasm), encoded by ompN or S2429 or S0990 or S0310.
- L-Lysine [extracellular space] ⇌ L-Lysine [periplasm]. L-lysine transport via diffusion (extracellular to periplasm), encoded by S0310 or S0990 or ompN or S2429.
- L-Lyxose [extracellular space] ⇌ L-Lyxose [periplasm]. L-Lyxose transport via diffusion (extracellular to periplasm), encoded by S0310 or S0990 or ompN or S2429.
- D-Malate [extracellular space] ⇌ D-Malate [periplasm]. D-Malate transport via diffusion (extracellular to periplasm), encoded by S2429 or ompN or S0310 or S0990.
- L-Malate [extracellular space] ⇌ L-Malate [periplasm]. Malate transport via diffusion (extracellular to periplasm), encoded by S0310 or S0990 or ompN or S2429.
- D-Mannose 6-phosphate [extracellular space] ⇌ D-Mannose 6-phosphate [periplasm]. Mannose 6-phosphate transport via diffusion (extracellular to periplasm), encoded by S0310 or S0990 or ompN or S2429.
- 2(alpha-D-Mannosyl)-D-glycerate [extracellular space] ⇌ 2(alpha-D-Mannosyl)-D-glycerate [periplasm]. 2-O-alpha-mannosyl-D-glycerate transport via diffusion (extracellular to periplasm), encoded by S0310 or S0990 or ompN or S2429.
- D-Mannose [extracellular space] ⇌ D-Mannose [periplasm]. D-mannose transport via diffusion (extracellular to periplasm), encoded by S0310 or S0990 or ompN or S2429.
- Melibiose [extracellular space] ⇌ Melibiose [periplasm]. melibiose transport via diffusion (extracellular to periplasm), encoded by S0310 or S0990 or ompN or S2429.
- Methanol [extracellular space] ⇌ Methanol [periplasm]. Methanol transport via diffusion (extracellular to periplasm), encoded by ompN or S0990 or S2429 or S0310.
- D-Methionine [extracellular space] ⇌ D-Methionine [periplasm]. D-methionine transport via diffusion (extracellular to periplasm), encoded by S0310 or S0990 or ompN or S2429.
- L-Methionine Sulfoxide [extracellular space] ⇌ L-Methionine Sulfoxide [periplasm]. L-methionine S-oxide diffusion (extracellular), encoded by S0310 or S0990 or ompN or S2429.
- L-methionine-R-sulfoxide [extracellular space] ⇌ L-methionine-R-sulfoxide [periplasm]. L-methionine R-oxide diffusion (extracellular), encoded by S0310 or S0990 or ompN or S2429.
- L-Methionine [extracellular space] ⇌ L-Methionine [periplasm]. L-methionine transport via diffusion (extracellular to periplasm), encoded by S0310 or S0990 or ompN or S2429.
- magnesium [extracellular space] ⇌ magnesium [periplasm]. magnesium (Mg+2) transport via diffusion (extracellular to periplasm), encoded by S0310 or S0990 or ompN or S2429.
- minocycline [extracellular space] ⇌ minocycline [periplasm]. Minocycline transport via diffusion (extracellular to periplasm), encoded by ompN or S2429 or S0990 or S0310.
- S-Methyl-L-methionine [extracellular space] ⇌ S-Methyl-L-methionine [periplasm]. S-methyl-L-methionine transport via diffusion (extracellular to periplasm), encoded by S0310 or S0990 or ompN or S2429.
- D-Mannitol [extracellular space] ⇌ D-Mannitol [periplasm]. mannitol transport via diffusion (extracellular to periplasm), encoded by S0310 or S0990 or ompN or S2429.
- Mn2+ [extracellular space] ⇌ Mn2+ [periplasm]. Manganese (Mn+2) transport via diffusion (extracellular to periplasm), encoded by S0310 or S0990 or ompN or S2429.
- Molybdate [extracellular space] ⇌ Molybdate [periplasm]. molybdate transport via diffusion (extracellular to periplasm), encoded by S0310 or S0990 or ompN or S2429.
- methanesulfonate [extracellular space] ⇌ methanesulfonate [periplasm]. methanesulfonate transport via diffusion (extracellular to periplasm), encoded by S0310 or S0990 or ompN or S2429.
- Nitrous oxide [extracellular space] ⇌ Nitrous oxide [periplasm]. nitrious oxide transport via diffusion (extracellular to periplasm), encoded by S0310 or S0990 or ompN or S2429.
- Nicotinate [extracellular space] ⇌ Nicotinate [periplasm]. Nicotinic acid transport via diffusion (extracellular to periplasm), encoded by S0310 or S0990 or ompN or S2429.
- Sodium [extracellular space] ⇌ Sodium [periplasm]. sodium transport via diffusion (extracellular to periplasm), encoded by S0310 or S0990 or ompN or S2429.
- Ammonium [extracellular space] ⇌ Ammonium [periplasm]. ammonia transport via diffusion (extracellular to periplasm), encoded by S0310 or S0990 or ompN or S2429.
- nickel [extracellular space] ⇌ nickel [periplasm]. nickel transport via diffusion (extracellular to periplasm), encoded by S0310 or S0990 or ompN or S2429.
- NMN [extracellular space] ⇌ NMN [periplasm]. NMN transport via diffusion (extracellular to periplasm), encoded by S0310 or S0990 or ompN or S2429.
- Nitrite [extracellular space] ⇌ Nitrite [periplasm]. nitrite transport via diffusion (extracellular to periplasm), encoded by S0310 or S0990 or ompN or S2429.
- Nitrate [extracellular space] ⇌ Nitrate [periplasm]. nitrate transport via diffusion (extracellular to periplasm), encoded by ompN or S0310 or S0990 or S2429.
- Nitric oxide [extracellular space] ⇌ Nitric oxide [periplasm]. nitric oxide transport via diffusion (extracellular to periplasm), encoded by S0310 or S0990 or ompN or S2429.
- Superoxide anion [extracellular space] ⇌ Superoxide anion [periplasm]. superoxide anion transport via diffusion (extracellular to periplasm), encoded by ompN or S2429 or S0310 or S0990.
- O2 [extracellular space] ⇌ O2 [periplasm]. oxygen transport via diffusion (extracellular to periplasm), encoded by S0310 or S0990 or ompN or S2429.
- octanoate (n-C8:0) [extracellular space] ⇌ octanoate (n-C8:0) [periplasm]. Octanoate transport via diffusion (extracellular to periplasm), encoded by S0310 or S0990 or ompN or S2429.
- Ornithine [extracellular space] ⇌ Ornithine [periplasm]. ornithine transport via diffusion (extracellular to periplasm), encoded by S0310 or S0990 or ompN or S2429.
- Orotate [extracellular space] ⇌ Orotate [periplasm]. Orotate transport via diffusion (extracellular to periplasm), encoded by S2429 or ompN or S0990 or S0310.
- Phenylacetaldehyde [extracellular space] ⇌ Phenylacetaldehyde [periplasm]. phenethylacetaldehyde transport via diffusion (extracellular to periplasm), encoded by S0310 or S0990 or ompN or S2429.
- Phenethylamine [extracellular space] ⇌ Phenethylamine [periplasm]. phenethylamine transport via diffusion (extracellular to periplasm), encoded by S0310 or S0990 or ompN or S2429.
- L-Phenylalanine [extracellular space] ⇌ L-Phenylalanine [periplasm]. L-phenylalanine transport via diffusion (extracellular to periplasm), encoded by S0310 or S0990 or ompN or S2429.
- Phosphate [extracellular space] ⇌ Phosphate [periplasm]. phosphate transport via diffusion (extracellular to periplasm), encoded by S0310 or S0990 or ompN or S2429.
- (R)-Pantothenate [extracellular space] ⇌ (R)-Pantothenate [periplasm]. Pantothenate transport via diffusion (extracellular to periplasm), encoded by S0310 or S0990 or ompN or S2429.
- Propanal [extracellular space] ⇌ Propanal [periplasm]. propanal transport via diffusion (extracellular to periplasm), encoded by S0310 or S0990 or ompN or S2429.
- Propionate (n-C3:0) [extracellular space] ⇌ Propionate (n-C3:0) [periplasm]. propionate transport via diffusion, encoded by ompN or S0990 or S2429 or S0310.
- Phenylpropanoate [extracellular space] ⇌ Phenylpropanoate [periplasm]. 3-phenylpropionate transport via diffusion (extracellular to periplasm), encoded by S0310 or S0990 or ompN or S2429.
- Phosphonate [extracellular space] ⇌ Phosphonate [periplasm]. Phosphonate transport via diffusion (extracellular to periplasm), encoded by S0310 or S0990 or ompN or S2429.
- L-Prolinylglycine [extracellular space] ⇌ L-Prolinylglycine [periplasm]. L-Prolinylglycine transport via diffusion (extracellular to periplasm), encoded by S0310 or S0990 or ompN or S2429.
- L-Proline [extracellular space] ⇌ L-Proline [periplasm]. L-proline transport via diffusion (extracellular to periplasm), encoded by ompN or S2429 or S0310 or S0990.
- psicoselysine [extracellular space] ⇌ psicoselysine [periplasm]. psicoselysine transporter via diffusion (extracellular), encoded by S2429 or ompN or S0310 or S0990.
- O-Phospho-L-serine [extracellular space] ⇌ O-Phospho-L-serine [periplasm]. phospho-L-serine transport via diffusion (extracellular to periplasm), encoded by S0310 or S0990 or ompN or S2429.
- Putrescine [extracellular space] ⇌ Putrescine [periplasm]. putrescine transport via diffusion (extracellular to periplasm), encoded by S0310 or S0990 or ompN or S2429.
- Pyridoxamine [extracellular space] ⇌ Pyridoxamine [periplasm]. pyridoxamine transport via diffusion (extracellular), encoded by S2429 or S0990 or ompN or S0310.
- Pyridoxine [extracellular space] ⇌ Pyridoxine [periplasm]. pyridoxine transport via diffusion (extracellular), encoded by S2429 or S0990 or ompN or S0310.
- Pyridoxal [extracellular space] ⇌ Pyridoxal [periplasm]. pyridoxal transport via diffusion (extracellular), encoded by S2429 or S0990 or ompN or S0310.
- Pyruvate [extracellular space] ⇌ Pyruvate [periplasm]. pyruvate transport via diffusion (extracellular to periplasm), encoded by S0310 or S0990 or ompN or S2429.
- Quinate [extracellular space] ⇌ Quinate [periplasm]. Quinate transport via diffusion (extracellular to periplasm), encoded by S2429 or ompN or S0310 or S0990.
- alpha-D-Ribose 5-phosphate [extracellular space] ⇌ alpha-D-Ribose 5-phosphate [periplasm]. Ribose 5-phosphate transport via diffusion (extracellular to periplasm), encoded by S0310 or S0990 or ompN or S2429.
- D-Ribose [extracellular space] ⇌ D-Ribose [periplasm]. ribose transport via diffusion (extracellular to periplasm), encoded by S0310 or S0990 or ompN or S2429.
- L-Rhamnose [extracellular space] ⇌ L-Rhamnose [periplasm]. L-rhamnose transport via diffusion (extracellular to periplasm), encoded by S2429 or S0310 or S0990 or ompN.
- D-Sorbitol [extracellular space] ⇌ D-Sorbitol [periplasm]. D-sorbitol transport via diffusion (extracellular to periplasm), encoded by S0310 or S0990 or ompN or S2429.
- Selenate [extracellular space] ⇌ Selenate [periplasm]. selenate transport via diffusion (extracellular to periplasm), encoded by ompN or S0990 or S2429 or S0310.
- L-Serine [extracellular space] ⇌ L-Serine [periplasm]. L-serine transport via diffusion (extracellular to periplasm), encoded by S0310 or S0990 or ompN or S2429.
- Shikimate [extracellular space] ⇌ Shikimate [periplasm]. shikimate transport via diffusion (extracellular to periplasm), encoded by S0310 or S0990 or ompN or S2429.
- selenite [extracellular space] ⇌ selenite [periplasm]. selenite transport via diffusion (extracellular to periplasm), encoded by ompN or S0990 or S2429 or S0310.
- sulfur dioxide [extracellular space] ⇌ sulfur dioxide [periplasm]. SO2 transport via diffusion (extracellular to periplasm), encoded by S0310 or S0990 or ompN or S2429.
- Sulfite [extracellular space] ⇌ Sulfite [periplasm]. sulfite transport via diffusion (extracellular to periplasm), encoded by S0310 or S0990 or ompN or S2429.
- Sulfate [extracellular space] ⇌ Sulfate [periplasm]. sulfate transport via diffusion (extracellular to periplasm), encoded by S0310 or S0990 or ompN or S2429.
- Spermidine [extracellular space] ⇌ Spermidine [periplasm]. spermidine transport via diffusion (extracellular to periplasm), encoded by S0310 or S0990 or ompN or S2429.
- Succinate [extracellular space] ⇌ Succinate [periplasm]. succinate transport via diffusion (extracellular to periplasm), encoded by S0310 or S0990 or ompN or S2429.
- Sucrose [extracellular space] ⇌ Sucrose [periplasm]. sucrose transport transport via diffusion (extracellular to periplasm), encoded by S0310 or S0990 or ompN or S2429.
- sulfoacetate [extracellular space] ⇌ sulfoacetate [periplasm]. sulfoaceate transport via diffusion (extracellular to periplasm), encoded by ompN or S2429 or S0310 or S0990.
- D-tartrate [extracellular space] ⇌ D-tartrate [periplasm]. D-tartrate transport via diffusion (extracellular to periplasm), encoded by ompN or S2429 or S0310 or S0990.
- L-tartrate [extracellular space] ⇌ L-tartrate [periplasm]. Tartrate transport via diffusion (extracellular to periplasm), encoded by S0310 or S0990 or ompN or S2429.
- Taurine [extracellular space] ⇌ Taurine [periplasm]. taurine transport via diffusion (extracellular to periplasm), encoded by S0310 or S0990 or ompN or S2429.
- Thiocyanate [extracellular space] ⇌ Thiocyanate [periplasm]. Thiocyanate transport via diffusion (extracellular to periplasm), encoded by S0310 or S0990 or ompN or S2429.
- Thymidine [extracellular space] ⇌ Thymidine [periplasm]. thymidine transport via diffusion (extracellular to periplasm), encoded by S0310 or S0990 or ompN or S2429.
- Thiamin [extracellular space] ⇌ Thiamin [periplasm]. Thiamine transport via diffusion (extracellular to periplasm), encoded by S0310 or S0990 or ompN or S2429.
- L-Threonine O-3-phosphate [extracellular space] ⇌ L-Threonine O-3-phosphate [periplasm]. phospho-L-threonine transport via diffusion (extracellular to periplasm), encoded by S0310 or S0990 or ompN or S2429.
- L-Threonine [extracellular space] ⇌ L-Threonine [periplasm]. L-threonine transport via diffusion (extracellular to periplasm), encoded by S0310 or S0990 or ompN or S2429.
- Thymine [extracellular space] ⇌ Thymine [periplasm]. thymine transport via diffusion (extracellular to periplasm), encoded by S0990 or ompN or S2429 or S0310.
- Trimethylamine N-oxide [extracellular space] ⇌ Trimethylamine N-oxide [periplasm]. Trimethylamine N-oxide transport via diffusion (extracellular to periplasm), encoded by S0310 or S0990 or ompN or S2429.
- trimethylamine [extracellular space] ⇌ trimethylamine [periplasm]. Trimethylamine transport via diffusion (extracellular to periplasm), encoded by S0310 or S0990 or ompN or S2429.
- Trehalose [extracellular space] ⇌ Trehalose [periplasm]. trehalose transport via diffusion (extracellular to periplasm), encoded by S0310 or S0990 or ompN or S2429.
- L-Tryptophan [extracellular space] ⇌ L-Tryptophan [periplasm]. L-tryptophan transport via diffusion (extracellular to periplasm), encoded by S0310 or S0990 or ompN or S2429.
- Thiosulfate [extracellular space] ⇌ Thiosulfate [periplasm]. thiosulfate transport via diffusion (extracellular to periplasm), encoded by S0310 or S0990 or ompN or S2429.
- tetracycline [extracellular space] ⇌ tetracycline [periplasm]. Tetracycline transport via diffusion (extracellular to periplasm), encoded by ompN or S2429 or S0990 or S0310.
- tungstate [extracellular space] ⇌ tungstate [periplasm]. tungstate transport via diffusion (extracellular to periplasm), encoded by S2429 or ompN or S0310 or S0990.
- Tyramine [extracellular space] ⇌ Tyramine [periplasm]. tyramine transport via diffusion (extracellular to periplasm), encoded by S0310 or S0990 or ompN or S2429.
- Phosphotyrosine [extracellular space] ⇌ Phosphotyrosine [periplasm]. phopho-L-tyrosine transport via diffusion (extracellular to periplasm), encoded by S2429 or S0310 or S0990 or ompN.
- L-Tyrosine [extracellular space] ⇌ L-Tyrosine [periplasm]. L-tyrosine transport via diffusion (extracellular to periplasm), encoded by S0310 or S0990 or ompN or S2429.
- UDP-N-acetyl-D-glucosamine [extracellular space] ⇌ UDP-N-acetyl-D-glucosamine [periplasm]. UDP-N-acetyl-D-glucosamine transport via diffusion (extracellular to periplasm), encoded by S0310 or S0990 or ompN or S2429.
- UDP-N-acetyl-D-galactosamine [extracellular space] ⇌ UDP-N-acetyl-D-galactosamine [periplasm]. UDP-N-acetyl-D-galactosamine transport via diffusion (extracellular to periplasm), encoded by S0310 or S0990 or ompN or S2429.
- UDPgalactose [extracellular space] ⇌ UDPgalactose [periplasm]. UDPgalactose transport via diffusion (extracellular to periplasm), encoded by S0310 or S0990 or ompN or S2429.
- UDP-D-glucuronate [extracellular space] ⇌ UDP-D-glucuronate [periplasm]. UDP-D-glucuronate transport via diffusion (extracellular to periplasm), encoded by S0310 or S0990 or ompN or S2429.
- UDPglucose [extracellular space] ⇌ UDPglucose [periplasm]. UDPglucose transport via diffusion (extracellular to periplasm), encoded by S0310 or S0990 or ompN or S2429.
- UMP [extracellular space] ⇌ UMP [periplasm]. UMP transport via diffusion (extracellular to periplasm), encoded by S0990 or ompN or S2429 or S0310.
- Uracil [extracellular space] ⇌ Uracil [periplasm]. uracil transport via diffusion (extracellular to periplasm), encoded by S0310 or S0990 or ompN or S2429.
- Urea [extracellular space] ⇌ Urea [periplasm]. Urea transport via diffusion (extracellular to periplasm), encoded by S0310 or S0990 or ompN or S2429.
- L-Valine [extracellular space] ⇌ L-Valine [periplasm]. L-valine transport via diffusion (extracellular to periplasm), encoded by S0310 or S0990 or ompN or S2429.
- Xanthine [extracellular space] ⇌ Xanthine [periplasm]. xanthine transport via diffusion (extracellular to periplasm), encoded by S0310 or S0990 or ompN or S2429.
- Xanthosine 5'-phosphate [extracellular space] ⇌ Xanthosine 5'-phosphate [periplasm]. XMP transport via diffusion (extracellular to periplasm), encoded by S0310 or S0990 or ompN or S2429.
- Xanthosine [extracellular space] ⇌ Xanthosine [periplasm]. xanthosine transport via diffusion (extracellular to periplasm), encoded by S0310 or S0990 or ompN or S2429.
- L-Xylulose [extracellular space] ⇌ L-Xylulose [periplasm]. L-xylulose transport via diffusion (extracellular to periplasm), encoded by S0310 or S0990 or ompN or S2429.
- D-Xylose [extracellular space] ⇌ D-Xylose [periplasm]. D-xylose transport via diffusion (extracellular to periplasm), encoded by S0310 or S0990 or ompN or S2429.
- Zinc [extracellular space] ⇌ Zinc [periplasm]. zinc (Zn+2) transport via diffusion (extracellular to periplasm), encoded by S0310 or S0990 or ompN or S2429.